# Sulfur relay system - Coxiella endosymbiont of Amblyomma americanum
KEGG pathway cea04122
Organism: Coxiella endosymbiont of Amblyomma americanum (Prokaryotes > Bacteria > other Gammaproteobacteria > Coxiella)
Genes are placed on KEGG's reference pathway by orthology. The organism may not use every step.
Class: Genetic Information Processing > Folding, sorting and degradation

## Interactions and regulation (reference wiring, genes placed by orthology)
  Key: -> activation, -| inhibition, => induced expression, =| repressed expression, --- binding, -+- dissociation, ..> indirect effect, -/- lost interaction, ... state change.
  nifS -> thiF

## Genes
  nifS (Z664_02580): cysteine desulfurase [K04487; EC 2.8.1.7]
  mnmA (Z664_02610): tRNA 2-thiouridylase [K00566; EC 2.8.1.13]
  thiF (Z664_00225): thiamine biosynthesis protein ThiF [K21147; EC 2.7.7.80, 2.7.7.-, 2.8.1.11, 2.8.1.-]
  Z664_01880: thiamine biosynthesis protein ThiS [K03154]
